iKS1119 (Aruldoss-Immanuel/Community_model): TCA cycle
Organism: Bacteroides thetaiotaomicron VPI-5482
3 reactions and 8 genes.
The model file names no subsystems; reactions are grouped by the subsystem or pathway that their identifiers have in BiGG, VMH, KEGG or MetaCyc, so a group may be only a fragment of its pathway.

- 2-Oxoglutarate + CoA + H+ + Oxidized ferredoxin → CO2 + Reduced ferredoxin + Succinyl-CoA in the cytosol. 2-oxoglutarate synthase (rev) (EC 1.2.7.3), encoded by BT_0309 or BT_3186 or (BT_2836 and BT_2837). Closed in the default model.
- ATP + Bicarbonate + pyruvate → ADP + H+ + Oxaloacetate + Phosphate in the cytosol. pyruvate carboxylase (EC 6.4.1.1), encoded by BT_1697 and BT_1196 and BT_1915.
- Dihydrolipoamide + NAD+ → Lipoamide + H+ + NADH in the cytosol. Pyruvate dehydrogenase (dihydrolipoamide dehydrogenase) reversible (EC 1.8.1, 1.8.1.4), encoded by BT_0309 or BT_1542 or BT_3186. Closed in the default model.